A KEGG organism pathway
Organism: Cardinium endosymbiont of Sogatella furcifera (Prokaryotes > Bacteria > Bacteroidota > Cardinium)
The steps and any description are KEGG's general ones. This genome's genes are matched to them by orthology.

[Reactions]
* Acetyl-CoA => Malonyl-CoA. ATP + Acetyl-CoA + HCO3- <=> ADP + Orthophosphate + Malonyl-CoA (R00742, EC 6.4.1.2). Catalysed by acetyl-CoA carboxylase, biotin carboxylase subunit: CE557_420; acetyl-CoA carboxylase carboxyl transferase subunit alpha: CE557_504; acetyl-CoA carboxylase carboxyl transferase subunit beta: CE557_127; acetyl-CoA carboxylase biotin carboxyl carrier protein: CE557_419.
* Pyruvate => Phosphoenolpyruvate. ATP + Pyruvate + Orthophosphate <=> AMP + Phosphoenolpyruvate + Diphosphate (R00206, EC 2.7.9.1). Catalysed by pyruvate, orthophosphate dikinase: CE557_218.
* Acetate => Acetyl-CoA. ATP + Acetate + CoA <=> AMP + Diphosphate + Acetyl-CoA (R00235, EC 6.2.1.1). Catalysed by acetyl-CoA synthetase: CE557_541.

This pathway is Carbon fixation pathways in prokaryotes - Cardinium endosymbiont of Sogatella furcifera.
KEGG pathway cec00720
Class: Metabolism > Energy metabolism
